Recon4_OVCA (SysBioChalmers/EnzymeConstrained_humanModels): Oxidative phosphorylation
Organism: Homo sapiens
15 reactions and 250 genes.

1. HMR_3975, EC 3.6.1.1
   H2O + PPi => 2 Pi  (endoplasmic reticulum)
   Genes: LHPP or PPA2 or PRUNE1 or PPA1

2. HMR_3977, EC 3.6.1.1
   H2O + PPi => 2 Pi  (cytosol)
   Genes: LHPP or PPA2 or PRUNE1 or PPA1

3. HMR_3979, EC 3.6.1.1
   H2O + PPi => 2 Pi  (peroxisome)
   Genes: LHPP or PPA2 or PRUNE1 or PPA1

4. HMR_6911, EC 1.5.5.1
   FADH2 + ubiquinone <=> FAD + ubiquinol  (mitochondria)
   Genes: ETFB or ETFA or SDHC or ETFDH

5. HMR_6912, EC 3.6.1.1
   H2O + PPi => 2 Pi  (mitochondria)
   Genes: LHPP or PPA2 or PRUNE1 or PPA1

6. HMR_6916, EC 3.6.1.3, 3.6.1.5, 3.6.3.1, 3.6.3.10, 3.6.3.14, 3.6.3.8, 3.6.3.9, 3.6.4.3, 3.6.4.4, 3.6.4.6, 3.6.4.12, 3.6.4.13
   ADP [mitochondria] + 4 H+ [cytosol] + Pi [mitochondria] => ATP [mitochondria] + 4 H+ [mitochondria] + H2O [mitochondria]
   Genes: CFTR or RECQL or DDX11 or ATP2C1 or ATP1A2 or SPAST or ATP6V0A1 or MTREX or ATP6V1H or ENTPD2 or ATP9A or ATP11B or ATP2B4 or ATP2C2 or DDX20 or DHX8 or ATP2B3 or ATP11A or ATP1B3 or ATP2B1 or ATP6AP1 or MCM2 or MOV10L1 or NSF or ATP2A3 or ATP12A or MCM6 or DDX1 or DDX43 or ATP8B1 or ATRX or DDX18 or DDX24 or ATP5F1D or DDX17 or MCM5 or ATP6V1D or CHD8 or KIF3B or DHX35 or ATP1B4 or ATP11C or KATNAL1 or ATP8B4 or MCM4 or ERCC2 or ATP1A3 or DDX49 or ATP4A or ATP6V0A4 or DDX50 or RECQL5 or DDX5 or DHX15 or DDX6 or TCIRG1 or ATP5F1B or DDX55 or CHD4 or MCM9 or MCM3 or ATP6V0E1 or ATP6V1A or IFIH1 or ATP6V1B1 or CHD5 or ATP5PB or ATP6V0B or ATP10B or DDX54 or DDX39A or ATPAF1 or ATP5F1E or CHD6 or DDX27 or ATP8A1 or DMAC2L or DDX31 or MCM8 or HELB or ATP6V1F or INO80 or ATP1B2 or ATP8B3 or ATP6V1E1 or DHX30 or ATP1A4 or FBH1 or ATP5MC2 or DHX9 or DDX56 or BRIP1 or ATP6V1G1 or ENTPD1 or DNA2 or SMARCAL1 or PIF1 or DHX38 or EIF4A3 or ATP1B1 or ATP8B2 or ATP6V1C2 or SNRNP200 or DQX1 or ATP10D or DDX46 or ATP6V1B2 or ATP6V0D2 or DHX37 or ATP6V1G3 or ATP5F1A or CHD1 or ATP5MC3 or ATP5PF or ATP6V1C1 or ATAD2 or EIF4A2 or ATP2B2 or ATP5MC1 or ATP6V0D1 or RECQL4 or HFM1 or SMARCAD1 or ERCC3 or DHX57 or ATP1A1 or RAD54L2 or WRN or ATP5F1C or DDX21 or ATP9B or MCM7 or NAV2 or KATNAL2 or ATP5MG or ATP5PD or ENTPD3 or ATP5ME or CHD3 or ATP6V0E2 or CANT1 or CHD7 or ATPAF2 or CHD2 or DDX23 or ATP2A2 or DHX36 or CHD9 or DDX10 or RUVBL2 or DDX41 or DDX51 or ATP6V0A2 or ATP6V0C or ATP4B or KATNA1 or DYNC2H1 or GTF2F2 or ENTPD8 or ATP2A1 or BLM or DDX42 or DDX39B or DHX16 or ATP10A or ATP6V1G2 or DDX47 or DDX3X or ATP5MF or ATP5PO or ATP5MGL or ATP6V1E2 or RTEL1

7. HMR_6921, EC 1.6.5.3
   5 H+ [mitochondria] + NADH [mitochondria] + ubiquinone [mitochondria] => 4 H+ [cytosol] + NAD+ [mitochondria] + ubiquinol [mitochondria]
   Genes: NDUFAB1 or NDUFS1 or NDUFB4 or NDUFB2 or NDUFB7 or EARS2 or NDUFC1 or NDUFS8 or IK or NDUFS7 or NDUFB3 or NDUFA8 or NDUFA1 or NDUFA5 or NDUFA10 or NDUFA2 or NDUFB5 or NDUFA9 or NDUFB10 or NDUFS6 or NDUFB11 or NDUFB9 or NDUFC2 or NDUFS2 or NDUFV3 or NDUFS4 or NDUFB6 or NDUFB8 or NDUFV1 or NDUFS5 or NDUFA3 or NDUFA11 or NDUFV2 or NDUFB1 or NDUFA12 or NDUFA6 or COXFA4L2 or NDUFA13 or COXFA4 or NDUFS3

8. Sn-Glycerol-3-Phosphate: (Acceptor) 2-Oxidoreductase, EC 1.1.5.3
   sn-glycerol-3-phosphate [cytosol] + ubiquinone [mitochondria] => DHAP [cytosol] + ubiquinol [mitochondria]
   Genes: GPD2
   Evidence: PMID 11955283, 2115809, 2923620, 3338458, 340460, 8401296, 8549872, 8579375, 9171333, 9244403, 9559543

9. ATP synthase (four protons for one ATP)
   ADP [mitochondria] + Pi [mitochondria] + 4 H+ [inner mitochondria] => ATP [mitochondria] + 3 H+ [mitochondria] + H2O [mitochondria]
   Genes: NSF or ATP5F1D or ATP5F1B or ATP5PB or ATP5F1E or DMAC2L or ATP5MC2 or ATP5F1A or ATP5MC3 or ATP5PF or ATP5MC1 or ATP5F1C or ATP5MG or ATP5PD or ATP5ME or ATP5MF or ATP5PO or ATP5MGL

10. NADH2 u10mi
   5 H+ [mitochondria] + NADH [mitochondria] + ubiquinone [mitochondria] => NAD+ [mitochondria] + ubiquinol [mitochondria] + 4 H+ [inner mitochondria]

11. HMR_6914, EC 1.9.3.1
   4 ferrocytochrome C [mitochondria] + 8 H+ [mitochondria] + O2 [mitochondria] => 4 ferricytochrome C [mitochondria] + 4 H+ [cytosol] + 2 H2O [mitochondria]
   Genes: COX15 or COX6A1 or COX7A2 or COX7A2L or COX6B1 or COX7C or COX4I2 or COX4I1 or COX7B or COX5B or COX17 or COX6A2 or COX6B2 or COX7A1 or COX6C or COX7B2 or COX8A or COX5A or COX8C

12. HMR_6918, EC 1.10.2.2
   2 ferricytochrome C [mitochondria] + 2 H+ [mitochondria] + ubiquinol [mitochondria] => 2 ferrocytochrome C [mitochondria] + 4 H+ [cytosol] + ubiquinone [mitochondria]
   Genes: UQCRC1 or UQCR11 or UQCRC2 or UQCRB or UQCRQ or UQCRFS1 or UQCRH or CYC1 or UQCR10

13. CYOOm3i
   4 ferrocytochrome C [mitochondria] + 7.92 H+ [mitochondria] + O2 [mitochondria] => 4 ferricytochrome C [mitochondria] + 1.96 H2O [mitochondria] + 0.02 O2- [mitochondria] + 4 H+ [inner mitochondria]
   Genes: COX6A1 or COX7A2 or COX7A2L or COX6B1 or COX4I2 or COX4I1 or COX7B or COX5B or COX6A2 or COX6B2 or COX7A1 or COX6C or COX7B2 or COX8A or COX5A or COX8C

14. CYOR u10mi
   2 ferricytochrome C [mitochondria] + 2 H+ [mitochondria] + ubiquinol [mitochondria] => 2 ferrocytochrome C [mitochondria] + ubiquinone [mitochondria] + 4 H+ [inner mitochondria]
   Genes: UQCRC1 or UQCR11 or UQCRC2 or UQCRB or UQCRQ or UQCRFS1 or UQCRH or CYC1 or UQCR10

15. CYOOm2i
   4 ferrocytochrome C [mitochondria] + 8 H+ [mitochondria] + O2 [mitochondria] => 4 ferricytochrome C [mitochondria] + 2 H2O [mitochondria] + 4 H+ [inner mitochondria]

Genes: LHPP, PPA2, PRUNE1, PPA1, ETFB, ETFA, SDHC, ETFDH, COX15, COX6A1, COX7A2, COX7A2L, COX6B1, COX7C, COX4I2, COX4I1, COX7B, COX5B, COX17, COX6A2, COX6B2, COX7A1, COX6C, COX7B2, COX8A, COX5A, COX8C, CFTR, RECQL, DDX11, ATP2C1, ATP1A2, SPAST, ATP6V0A1, MTREX, ATP6V1H, ENTPD2, ATP9A, ATP11B, ATP2B4, ATP2C2, DDX20, DHX8, ATP2B3, ATP11A, ATP1B3, ATP2B1, ATP6AP1, MCM2, MOV10L1, NSF, ATP2A3, ATP12A, MCM6, DDX1, DDX43, ATP8B1, ATRX, DDX18, DDX24, ATP5F1D, DDX17, MCM5, ATP6V1D, CHD8, KIF3B, DHX35, ATP1B4, ATP11C, KATNAL1, ATP8B4, MCM4, ERCC2, ATP1A3, DDX49, ATP4A, ATP6V0A4, DDX50, RECQL5, DDX5, DHX15, DDX6, TCIRG1, ATP5F1B, DDX55, CHD4, MCM9, MCM3, ATP6V0E1, ATP6V1A, IFIH1, ATP6V1B1, CHD5, ATP5PB, ATP6V0B, ATP10B, DDX54, DDX39A, ATPAF1, ATP5F1E, CHD6, DDX27, ATP8A1, DMAC2L, DDX31, MCM8, HELB, ATP6V1F, INO80, ATP1B2, ATP8B3, ATP6V1E1, DHX30, ATP1A4, FBH1, ATP5MC2, DHX9, DDX56, BRIP1, ATP6V1G1, ENTPD1, DNA2, SMARCAL1, PIF1, DHX38, EIF4A3, ATP1B1, ATP8B2, ATP6V1C2, SNRNP200, DQX1, ATP10D, DDX46, ATP6V1B2, ATP6V0D2, DHX37, ATP6V1G3, ATP5F1A, CHD1, ATP5MC3, ATP5PF, ATP6V1C1, ATAD2, EIF4A2, ATP2B2, ATP5MC1, ATP6V0D1, RECQL4, HFM1, SMARCAD1, ERCC3, DHX57, ATP1A1, RAD54L2, WRN, ATP5F1C, DDX21, ATP9B, MCM7, NAV2, KATNAL2, ATP5MG, ATP5PD, ENTPD3, ATP5ME, CHD3, ATP6V0E2, CANT1, CHD7, ATPAF2, CHD2, DDX23, ATP2A2, DHX36, CHD9, DDX10, RUVBL2, DDX41, DDX51, ATP6V0A2, ATP6V0C, ATP4B, KATNA1, DYNC2H1, GTF2F2, ENTPD8, ATP2A1, BLM, DDX42, DDX39B, DHX16, ATP10A, ATP6V1G2, DDX47, DDX3X, ATP5MF, ATP5PO, ATP5MGL, ATP6V1E2, RTEL1, UQCRC1, UQCR11, UQCRC2, UQCRB, UQCRQ, UQCRFS1, UQCRH, CYC1, UQCR10, NDUFAB1, NDUFS1, NDUFB4, NDUFB2, NDUFB7, EARS2, NDUFC1, NDUFS8, IK, NDUFS7, NDUFB3, NDUFA8, NDUFA1, NDUFA5, NDUFA10, NDUFA2, NDUFB5, NDUFA9, NDUFB10, NDUFS6, NDUFB11, NDUFB9, NDUFC2, NDUFS2, NDUFV3, NDUFS4, NDUFB6, NDUFB8, NDUFV1, NDUFS5, NDUFA3, NDUFA11, NDUFV2, NDUFB1, NDUFA12, NDUFA6, COXFA4L2, NDUFA13, COXFA4, NDUFS3, GPD2